AGORA2 Enterococcus faecium E2039: Terpenoid backbone biosynthesis
Organism: Enterococcus faecium E2039
12 reactions and 4 genes.

- Glyceraldehyde 3-phosphate + H+ + Pyruvate -> CO2 + 1-deoxy-D-xylulose 5-phosphate in the cytosol. 1-deoxy-D-xylulose 5-phosphate synthase (EC 4.1.3.37), encoded by 1138917.3.494.peg. MetaNetX MNXR55306.
- 1-deoxy-D-xylulose 5-phosphate + H+ + NADPH -> 2-C-methyl-D-erythritol 4-phosphate + NADP+ in the cytosol. 1-deoxy-D-xylulose reductoisomerase (EC 1.1.1.267), no gene assigned.
- 2-C-methyl-D-erythritol 4-phosphate + CTP + H+ -> 4-(cytidine 5-diphospho)-2-C-methyl-D-erythritol + Diphosphate in the cytosol. 2-C-methyl-D-erythritol 4-phosphate cytidylyltransferase (EC 2.7.7.60), no gene assigned. MetaNetX MNXR69431.
- 4-(cytidine 5-diphospho)-2-C-methyl-D-erythritol + ATP -> 2-phospho-4-(cytidine 5-diphospho)-2-C-methyl-D-erythritol + ADP + H+ in the cytosol. 4-(cytidine 5-diphospho)-2-C-methyl-D-erythritol kinase (EC 2.7.1.148), encoded by OKA_RS19750. MetaNetX MNXR1102.
- 2-phospho-4-(cytidine 5-diphospho)-2-C-methyl-D-erythritol -> 2-C-methyl-D-erythritol 2,4-cyclodiphosphate + CMP in the cytosol. 2-C-methyl-D-erythritol 2,4-cyclodiphosphate synthase (EC 4.6.1.12), no gene assigned. MetaNetX MNXR3474.
- 2-C-methyl-D-erythritol 2,4-cyclodiphosphate + NADH -> 1-hydroxy-2-methyl-2-(E)-butenyl 4-diphosphate + H2O + NAD+ in the cytosol. 2C-methyl-D-erythritol 2,4 cyclodiphosphate dehydratase (EC 1.17.7.1), no gene assigned. MetaNetX MNXR55700.
- 1-hydroxy-2-methyl-2-(E)-butenyl 4-diphosphate + H+ + NADH -> Dimethylallyl diphosphate + H2O + NAD+ in the cytosol. 1-hydroxy-2-methyl-2-(E)-butenyl 4-diphosphate reductase (dmpp) (EC 1.17.1.2), no gene assigned. MetaNetX MNXR68731.
- 2-trans,6-trans,10-trans-geranylgeranyl diphosphate(3-) + Isopentenyl diphosphate -> all-trans-Pentaprenyl diphosphate + Diphosphate in the cytosol. geranylgeranyltranstransferase (EC 2.5.1.81), encoded by OKA_RS20160 or OKA_RS20165. MetaNetX MNXR71442.
- Isopentenyl diphosphate + all-trans-Pentaprenyl diphosphate -> all-trans-Hexaprenyl diphosphate + Diphosphate in the cytosol. trans-pentaprenyltranstransferase (EC 2.5.1.90), encoded by OKA_RS20160 or OKA_RS20165. MetaNetX MNXR74519.
- all-trans-Hexaprenyl diphosphate + Isopentenyl diphosphate -> all-trans-Heptaprenyl diphosphate + Diphosphate in the cytosol. trans-hexaprenyltranstransferase (EC 2.5.1.30), encoded by OKA_RS20160 and OKA_RS20165. MetaNetX MNXR69238.
- all-trans-Heptaprenyl diphosphate + Isopentenyl diphosphate -> all-trans-Octaprenyl diphosphate + Diphosphate in the cytosol. all-trans-Heptaprenyltransferase (EC 2.5.1.90), no gene assigned. MetaNetX MNXR74518.
- Farnesyl diphosphate + 4 Isopentenyl diphosphate -> all-trans-Heptaprenyl diphosphate + 4 Diphosphate in the cytosol. prenyl transferase (EC 2.5.1.30), no gene assigned.